One subsystem of SRR9206279.asm1 (Gibbons-Lab/2021_microbiome_course_data), a genome-scale metabolic model of an organism or community that the file does not name: 10 reactions and 5 genes.
The model file names no subsystems; reactions are grouped by the subsystem or pathway that their identifiers have in BiGG, VMH, KEGG or MetaCyc, so a group may be only a fragment of its pathway.

1. 3-Methyl-2-oxopentanoate:lipoamide oxidoreductase(decarboxylating and acceptor-2-methylpropanoylating), EC 1.2.4.4
   (S)-3-Methyl-2-oxopentanoate + H+ + Lipoamide -> S-(2-Methylbutanoyl)-dihydrolipoamide + CO2  (cytosol)
   Genes: k141_37_69

2. S-2-methylbutanoyl-CoA enzyme N6-dihydrolipoyllysine
   S-(2-Methylbutanoyl)-dihydrolipoamide + CoA <-> 2-Methylbutanoyl-CoA + Dihydrolipoamide  (cytosol)
   Genes: k141_37_68

3. 2-methylpropanoyl-CoA enzyme N6-dihydrolipoyllysine
   Dihydrolipoamide + Isobutyryl-CoA <-> S-(2-Methylpropanoyl)-dihydrolipoamide + CoA + H+  (cytosol)
   Genes: k141_37_68

4. Alkaline phosphatase
   Dihydroxyacetone phosphate + H2O -> Dihydroxyacetone + Phosphate  (cytosol)
   Genes: k141_42_224

5. BKDA2
   3-Methyl-2-oxobutanoate + Lipoamide -> S-(2-Methylpropanoyl)-dihydrolipoamide + CO2  (cytosol)
   Genes: k141_37_69

6. Glycerophosphodiester phosphodiesterase (Glycerophosphocholine)
   Sn-Glycero-3-phosphocholine + H2O -> Choline + Glycerol 3-phosphate + H+  (extracellular space)
   Genes: k141_16_97

7. Glycerophosphodiester phosphodiesterase (Glycerophosphoethanolamine)
   Glycerophosphoglycerol + H2O -> Glycerol 3-phosphate + Glycerol + H+  (extracellular space)
   Genes: k141_16_97

8. Glycerophosphodiester phosphodiesterase (Glycerophosphoserine)
   Glycerophosphoserine + H2O -> Glycerol 3-phosphate + H+ + L-Serine  (extracellular space)
   Genes: k141_16_97

9. Glycerophosphodiester phosphodiesterase (Glycerophosphoglycerol)
   Glycerophosphoglycerol [extracellular space] + H2O [cytosol] -> Glycerol 3-phosphate [cytosol] + Glycerol [cytosol] + H+ [cytosol]
   Genes: k141_16_97

10. NAD diphosphatase, peroxisomal
   H2O + NAD+ <-> AMP + NMN + 2 H+  (cytosol)
   Genes: k141_7_28

Subsystem: Lipid Metabolism